Pentose and glucuronate interconversions in Yarrowia lipolytica
Subsystem of Genome-scale model of Yarrowia lipolytica W29 (Wheeldon-Lab/iyali26_gem), a genome-scale metabolic model of Yarrowia lipolytica. It holds 14 reactions and 16 genes.

1. UDP-glucose:NAD+ 6-oxidoreductase, EC 1.1.1.22
   UDP-D-glucose + H2O + 2 NAD <-> 3 H+_p+1 + 2 NADH + UDP-D-glucuronate  (cytoplasm)
   Genes: YALI1_D02781g
   Rhea 23596, 23597; KEGG R00286; MetaNetX MNXR152122

2. arabinose reductase, EC 1.1.1.21, 1.1.1.-
   H+_p+1 + NADPH + L-arabinose -> NADP(+)_C21H28N7O17P3 + L-arabinitol  (cytoplasm)
   Genes: YALI1_D09870g
   Rhea 25229, 25230; KEGG R01759; MetaNetX MNXR195657

3. D-arabinose 1-dehydrogenase (NADP), EC 1.1.1.117
   NADP(+)_C21H28N7O17P3 + D-arabinose -> H+_p+1 + NADPH + D-arabinono-1,4-lactone  (cytoplasm)
   Genes: YALI1_A21000g or COBRAProtein124 or YALI1_B09211g or YALI1_B28394g or YALI1_C12619g or YALI1_C18771g or YALI1_D05111g or YALI1_E22041g or YALI1_F10224g

4. D-arabinono-1,4-lactone oxidase, EC 1.1.3.37
   oxygen + D-arabinono-1,4-lactone <-> hydrogen peroxide + dehydro-D-arabinono-1,4-lactone + H+_p+1  (cytoplasm)
   Genes: COBRAProtein265
   Rhea 23756, 23757; KEGG R02715; MetaNetX MNXR197846

5. xylose reductase, EC 1.1.1.21, 1.1.1.307, 1.1.1.431
   H+_p+1 + NADPH + D-xylose -> NADP(+)_C21H28N7O17P3 + xylitol  (cytoplasm)
   Genes: YALI1_D09870g
   Rhea 27445, 27446; KEGG R01431; MetaNetX MNXR146762

6. xylitol dehydrogenase (D-xyulose-forming), EC 1.1.1.9, 1.1.1.14
   NAD + xylitol -> NADH + D-xylulose  (cytoplasm)
   Genes: COBRAProtein140
   Rhea 20433, 20434; MetaNetX MNXR197796

7. xylulokinase, EC 2.7.1.17
   ATP + D-xylulose -> ADP + D-xylulose 5-phosphate  (cytoplasm)
   Genes: YALI1_F14583g
   KEGG R01639; MetaNetX MNXR197793

8. arabinitol dehydrogenase, EC 1.1.1.11
   NADH + D-xylulose <-> NAD + D-arabinitol  (cytoplasm)
   MetaNetX MNXR154181

9. D-arabinitol:NAD+ 2-oxidoreductase, EC 1.1.1.250
   NAD + D-arabinitol <-> NADH + D-arabinose  (cytoplasm)
   Genes: YALI1_F03452g
   KEGG R07134; MetaNetX MNXR197981

10. D-arabinose 1-dehydrogenase (NAD), EC 1.1.1.116
   NAD + D-arabinose -> NADH + D-arabinono-1,4-lactone  (cytoplasm)
   Genes: YALI1_F38466g
   MetaNetX MNXR115803

11. ATP:D-arabinose 5-phosphotransferase, EC 2.7.1.54
   ATP + D-arabinose -> ADP + D-Arabinose 5-phosphate + H+_p+1  (cytoplasm)
   Rhea 24588, 24589; KEGG R01573; MetaNetX MNXR107060

12. erythrose reductase, EC 1.1.1.21
   H+_p+1 + NADH + erythrose <-> NAD + erythritol  (cytoplasm)

13. D-arabinose-5-phosphate aldose-ketose-isomerase, EC 5.3.1.13
   D-ribulose 5-phosphate <-> D-Arabinose 5-phosphate + 2 H+_p+1  (cytoplasm)
   Rhea 23104, 23105; KEGG R01530; MetaNetX MNXR95132

14. erythrose kinase
   D-erythrose 4-phosphate + ADP <-> ATP + erythrose  (cytoplasm)